One subsystem of Model Exported from COBRA Toolbox (hongzhonglu/yeast_GEM_multi_omics_analysis), a genome-scale metabolic model of Saccharomyces cerevisiae S288C: 13 reactions and 19 genes.

reaction | equation | compartment | EC | gene rule | PMID
phosphoglucomutase | D-glucose 6-phosphate <-> D-glucose 1-phosphate | cytoplasm | - | PGM2 or PGM1 | -
phosphopentomutase | alpha-D-ribose 1-phosphate(2-) <-> ribose-5-phosphate | cytoplasm | - | PGM1 or PGM2 or PRM15 | -
phosphoribosylpyrophosphate synthetase | ATP + ribose-5-phosphate -> AMP + H+ + PRPP | cytoplasm | - | (PRS1 and PRS2) or (PRS1 and PRS3) or (PRS1 and PRS4) or (PRS2 and PRS5) or (PRS4 and PRS5) | -
ribose-5-phosphate isomerase | D-ribulose 5-phosphate <-> ribose-5-phosphate | cytoplasm | - | RKI1 | -
transketolase 1 | D-xylulose 5-phosphate + ribose-5-phosphate <-> glyceraldehyde 3-phosphate + sedoheptulose 7-phosphate | cytoplasm | - | TKL2 or TKL1 | -
transaldolase | glyceraldehyde 3-phosphate + sedoheptulose 7-phosphate <-> D-erythrose 4-phosphate + D-fructose 6-phosphate | cytoplasm | - | NQM1 or TAL1 | -
transketolase 2 | D-erythrose 4-phosphate + D-xylulose 5-phosphate <-> D-fructose 6-phosphate + glyceraldehyde 3-phosphate | cytoplasm | - | TKL2 or TKL1 | -
D-Gluconate:NADP+ 5-oxidoreductase | H+ + NADPH + 5-dehydro-D-gluconate -> NADP(+) + D-gluconate | cytoplasm | - | - | -
glucose 6-phosphate dehydrogenase | D-glucose 6-phosphate + NADP(+) -> 6-O-phosphono-D-glucono-1,5-lactone + H+ + NADPH | cytoplasm | - | ZWF1 | -
6-phosphogluconolactonase | 6-O-phosphono-D-glucono-1,5-lactone + H2O -> 6-phospho-D-gluconate + H+ | cytoplasm | - | SOL4 or SOL3 | -
phosphogluconate dehydrogenase | 6-phospho-D-gluconate + NADP(+) -> CO2 + D-ribulose 5-phosphate + NADPH | cytoplasm | - | GND2 or GND1 | -
ribulose 5-phosphate 3-epimerase | D-ribulose 5-phosphate <-> D-xylulose 5-phosphate | cytoplasm | - | RPE1 | -
6-phosphogluconate phosphatase | 6-phospho-D-gluconate + H2O -> phosphate + D-gluconate | cytoplasm | - | - | -

Genes: SOL4, SOL3, ZWF1, PGM2, PGM1, GND2, GND1, PRM15, PRS1, PRS2, PRS3, PRS4, PRS5, RKI1, RPE1, NQM1, TAL1, TKL2, TKL1

Subsystem: Pentose phosphate pathway